ROS detoxification in Staphylococcus epidermidis ATCC 12228
Subsystem of AGORA 1.03 Staphylococcus epidermidis ATCC 12228, a genome-scale metabolic model of Staphylococcus epidermidis ATCC 12228. It holds 3 reactions and 7 genes.

1. Superoxide Dismutase, EC 1.15.1.1
   2 proton + 2 superoxide -> Hydrogen peroxide + O2  (cytosol)
   Genes: g.165.peg.846 or g.165.peg.846

2. hydrogen peroxide reductase (thioredoxin), EC 1.11.1.15, 1.11.1.16
   Hydrogen peroxide + Reduced thioredoxin -> 2 Water + Oxidized thioredoxin  (cytosol)
   Genes: g.165.peg.1212 or g.165.peg.328 or g.165.peg.2125 or g.165.peg.1158 or g.165.peg.1253

3. Hydrogen-Peroxide:Hydrogen-Peroxide Oxidoreductase Ec:1.11.1.6
   2 Hydrogen peroxide -> 2 Water + O2  (cytosol)
   Genes: g.165.peg.2287 or g.165.peg.2287